One subsystem of SRR9220462.asm1 (Gibbons-Lab/2021_microbiome_course_data), a genome-scale metabolic model of an organism or community that the file does not name: 4 reactions and 2 genes.
The model file names no subsystems; reactions are grouped by the subsystem or pathway that their identifiers have in BiGG, VMH, KEGG or MetaCyc, so a group may be only a fragment of its pathway.

1. Alpha-glucuronidase, de-branching xylan
   H2O + Xylan (4 backbone units, 1 glcur side chain) <-> D-Glucuronate + Xylotetraose  (cytosol)
   MetaNetX MNXR100232

2. Exo-xylosidase
   3 H2O + Xylotetraose <-> 4 D-Xylose  (cytosol)
   Genes: k141_106_6 or k141_175_15
   MetaNetX MNXR105258

3. Exo-xylosidase
   2 H2O + Xylotriose <-> 3 D-Xylose  (cytosol)
   Genes: k141_106_6 or k141_175_15
   MetaNetX MNXR105259

4. Exo-xylosidase
   H2O + Xylobiose <-> 2 D-Xylose  (cytosol)
   Genes: k141_106_6 or k141_175_15
   MetaNetX MNXR105260

Genes: k141_106_6, k141_175_15

Subsystem: Xylan Metabolism